One subsystem of Path2Models BMID000000141395, a genome-scale metabolic model of Methylobacterium extorquens (strain PA1): 1 reaction and 3 genes.
The model assigns no subsystems; reactions are grouped by the KEGG pathway of their KEGG reaction, so a group may be only a fragment of its pathway. Arrows are two-way because the pipeline did not curate directions.

1. (1S,2R)-1-C-(indol-3-yl)glycerol 3-phosphate D-glyceraldehyde-3-phosphate-lyase, EC 4.1.2.8, 4.2.1.20
   indole + D-glyceraldehyde 3-phosphate ⇌ (1S,2R)-1-C-(indol-3-yl)glycerol 3-phosphate(2-)  (intracellular)
   Genes: Mext_4446 or MetaCyc_GI32_178_MONOMER or MetaCyc_GI32_4506_MONOMER

Genes: Mext_4446, MetaCyc_GI32_178_MONOMER, MetaCyc_GI32_4506_MONOMER

Subsystem: Benzoxazinoid biosynthesis